tetrahydrofolate biosynthesis in an organism or community that the file does not name
Subsystem of B_producta (DriesClose/Validation-PaRMMoSaHN), a genome-scale metabolic model of an organism or community that the file does not name. It holds 10 reactions and 4 genes.

1. 10-Formyltetrahydrofolate:L-glutamate ligase (ADP-forming) (rxn01210_c0), EC 6.3.2.12
   ATP + L-Glutamate + 10-Formyltetrahydrofolate -> Phosphate + H+ + ADP + 10-Formyl-THF-L-glutamate  (cytosol)
   Genes: OCPOBL_24430 or OCPOBL_25700
   MetaNetX MNXR107108

2. 2-amino-4-hydroxy-6-hydroxymethyl-7,8-dihydropteridine:4-aminobenzoate 2-amino-4-hydroxydihydropteridine-6-methenyltransferase (rxn02200_c0), EC 2.5.1.15
   ABEE + 6-hydroxymethyl dihydropterin -> H2O + Dihydropteroate  (cytosol)
   Genes: OCPOBL_25715
   MetaNetX MNXR107926

3. 7,8-dihydropteroate:L-glutamate ligase (ADP-forming) (rxn01603_c0), EC 6.3.2.12
   ATP + L-Glutamate + Dihydropteroate -> Phosphate + H+ + ADP + Dihydrofolate  (cytosol)
   Genes: OCPOBL_24430 or OCPOBL_25700
   MetaNetX MNXR97403

4. 5,6,7,8-Tetrahydrofolate:NAD+ oxidoreductase (rxn00684_c0), EC 1.5.1.3, 1.5.1.4
   NAD + Tetrahydrofolate <-> H+ + NADH + Dihydrofolate  (cytosol)
   Genes: OCPOBL_25660
   KEGG R00936; MetaNetX MNXR97402

5. 5,6,7,8-Tetrahydrofolate:NADP+ oxidoreductase (rxn00686_c0), EC 1.5.1.3, 1.5.1.4
   NADP + Tetrahydrofolate <-> H+ + NADPH + Dihydrofolate  (cytosol)
   Genes: OCPOBL_25660
   KEGG R00939; MetaNetX MNXR97401

6. Dihydrofolate:NAD+ oxidoreductase (rxn01601_c0), EC 1.5.1.3, 1.5.1.4
   NAD + Dihydrofolate <-> H+ + NADH + Folate  (cytosol)
   Genes: OCPOBL_25660
   KEGG R02235; MetaNetX MNXR97399

7. Dihydrofolate:NADP+ oxidoreductase (rxn01602_c0), EC 1.5.1.3, 1.5.1.4
   H+ + NADPH + Folate -> NADP + Dihydrofolate  (cytosol)
   Genes: OCPOBL_25660
   KEGG R02236; MetaNetX MNXR97400

8. 5,6,7,8-tetrahydrofolate:NADP+ oxidoreductase (rxn12649_c0), EC 1.5.1.3, 1.5.1.4
   2 H+ + 2 NADPH + Folate -> 2 NADP + Tetrahydrofolate  (cytosol)
   Genes: OCPOBL_25660
   KEGG R00940; MetaNetX MNXR104810

9. 5,6,7,8-Tetrahydrofolate:NAD+ oxidoreductase (rxn14120_c0), EC 1.5.1.3, 1.5.1.4
   2 H+ + 2 NADH + Folate -> 2 NAD + Tetrahydrofolate  (cytosol)
   Genes: OCPOBL_25660
   KEGG R00937; MetaNetX MNXR104809

10. 2-amino-4-hydroxy-6-hydroxymethyl-7,8-dihydropteridine-diphosphate:4-aminobenzoate 2-amino-4-hydroxydihydropteridine-6-methenyltransferase (rxn02201_c0), EC 2.5.1.15
   ABEE + 2-Amino-4-hydroxy-6-hydroxymethyl-7-8-dihydropteridinediphosphate -> PPi + H+ + Dihydropteroate  (cytosol)
   Genes: OCPOBL_25715
   MetaNetX MNXR97439